# Cardiolipin Biosynthesis CL(8:0/8:0/a-15:0/24:0) (SMP0288665)

Organism: Homo sapiens
Category: Metabolite Pathway / Metabolic

## Summary
Cardiolipin (CL) is an important component of the inner mitochondrial membrane where it constitutes about 20% of the total lipid composition. It is essential for the optimal function of numerous enzymes that are involved in mitochondrial energy metabolism (Wikipedia). Cardiolipin biosynthesis occurs mainly in the mitochondria, but there also exists an alternative synthesis route for CDP-diacylglycerol that takes place in the endoplasmic reticulum. This second route may supplement this pathway. All membrane-localized enzymes are coloured dark green in the image. First, dihydroxyacetone phosphate (or glycerone phosphate) from glycolysis is used by the cytosolic enzyme glycerol-3-phosphate dehydrogenase [NAD(+)] to synthesize sn-glycerol 3-phosphate. Second, the mitochondrial outer membrane enzyme glycerol-3-phosphate acyltransferase esterifies an acyl-group to the sn-1 position of sn-glycerol 3-phosphate to form 1-acyl-sn-glycerol 3-phosphate (lysophosphatidic acid or LPA). Third, the enzyme 1-acyl-sn-glycerol-3-phosphate acyltransferase converts LPA into phosphatidic acid (PA or 1,2-diacyl-sn-glycerol 3-phosphate) by esterifying an acyl-group to the sn-2 position of the glycerol backbone. PA is then transferred to the inner mitochondrial membrane to continue cardiolipin synthesis. Fourth, magnesium-dependent phosphatidate cytidylyltransferase catalyzes the conversion of PA into CDP-diacylglycerol. Fifth, CDP-diacylglycerol--glycerol-3-phosphate 3-phosphatidyltransferase synthesizes phosphatidylglycerophosphate (PGP). Sixth, phosphatidylglycerophosphatase and protein-tyrosine phosphatase dephosphorylates PGP to form phosphatidylglycerol (PG). Last, cardiolipin synthase catalyzes the synthesis of cardiolipin by transferring a phosphatidyl group from a second CDP-diacylglycerol to PG. It requires a divalent metal cation cofactor.

## References
PMID 16678169, PMID 21173190, PMID 22409430, PMID 16460752, PMID 24549054, PMID 7772607, PMID 14702039, PMID 17974005